A KEGG organism pathway
Organism: Burkholderia humptydooensis MSMB43 (Prokaryotes > Bacteria > Betaproteobacteria > Burkholderia)
Genes are placed on KEGG's reference pathway by orthology. The organism may not use every step.

Reaction sequence 1:
1) Palmitoyl-CoA => trans-Hexadec-2-enoyl-CoA. Palmitoyl-CoA + FAD <=> trans-Hexadec-2-enoyl-CoA + FADH2 (R01279, EC 1.3.8.7, 1.3.8.8). Catalysed by acyl-CoA dehydrogenase: AQ610_11355, AQ610_12995, AQ610_15900, AQ610_19275, AQ610_29735, AQ610_30625, AQ610_30695; long-chain-acyl-CoA dehydrogenase: AQ610_00105.
2) trans-Hexadec-2-enoyl-CoA <=> (S)-3-Hydroxyhexadecanoyl-CoA. (S)-3-Hydroxyhexadecanoyl-CoA <=> trans-Hexadec-2-enoyl-CoA + H2O (R04738, EC 4.2.1.17). Catalysed by enoyl-CoA hydratase: AQ610_02530; 3-hydroxyacyl-CoA dehydrogenase / enoyl-CoA hydratase / 3-hydroxybutyryl-CoA epimerase: AQ610_00095.
3) (S)-3-Hydroxyhexadecanoyl-CoA <=> 3-Oxopalmitoyl-CoA. (S)-3-Hydroxyhexadecanoyl-CoA + NAD+ <=> 3-Oxopalmitoyl-CoA + NADH + H+ (R04737, EC 1.1.1.35). Catalysed by 3-hydroxyacyl-CoA dehydrogenase / enoyl-CoA hydratase / 3-hydroxybutyryl-CoA epimerase: AQ610_00095; 3-hydroxyacyl-CoA dehydrogenase: AQ610_07990, AQ610_15725, AQ610_16590.
4) 3-Oxopalmitoyl-CoA <=> Tetradecanoyl-CoA + Acetyl-CoA. Tetradecanoyl-CoA + Acetyl-CoA <=> CoA + 3-Oxopalmitoyl-CoA (R03991, EC 2.3.1.16). Catalysed by acetyl-CoA acyltransferase: AQ610_08000, AQ610_15720.
5) Tetradecanoyl-CoA => trans-Tetradec-2-enoyl-CoA. Tetradecanoyl-CoA + FAD <=> trans-Tetradec-2-enoyl-CoA + FADH2 (R03990, EC 1.3.8.7, 1.3.8.8). Catalysed by acyl-CoA dehydrogenase: AQ610_11355, AQ610_12995, AQ610_15900, AQ610_19275, AQ610_29735, AQ610_30625, AQ610_30695; long-chain-acyl-CoA dehydrogenase: AQ610_00105.
6) trans-Tetradec-2-enoyl-CoA <=> (S)-3-Hydroxytetradecanoyl-CoA. (S)-3-Hydroxytetradecanoyl-CoA <=> trans-Tetradec-2-enoyl-CoA + H2O (R04740, EC 4.2.1.17). Catalysed by enoyl-CoA hydratase: AQ610_02530; 3-hydroxyacyl-CoA dehydrogenase / enoyl-CoA hydratase / 3-hydroxybutyryl-CoA epimerase: AQ610_00095.
7) (S)-3-Hydroxytetradecanoyl-CoA <=> 3-Oxotetradecanoyl-CoA. (S)-3-Hydroxytetradecanoyl-CoA + NAD+ <=> 3-Oxotetradecanoyl-CoA + NADH (R04739, EC 1.1.1.35). Catalysed by 3-hydroxyacyl-CoA dehydrogenase / enoyl-CoA hydratase / 3-hydroxybutyryl-CoA epimerase: AQ610_00095; 3-hydroxyacyl-CoA dehydrogenase: AQ610_07990, AQ610_15725, AQ610_16590.
8) 3-Oxotetradecanoyl-CoA <=> Lauroyl-CoA + Acetyl-CoA. Lauroyl-CoA + Acetyl-CoA <=> CoA + 3-Oxotetradecanoyl-CoA (R03858, EC 2.3.1.16). Catalysed by acetyl-CoA acyltransferase: AQ610_08000, AQ610_15720.
9) Lauroyl-CoA => 2-trans-Dodecenoyl-CoA. Lauroyl-CoA + FAD <=> 2-trans-Dodecenoyl-CoA + FADH2 (R03857, EC 1.3.8.7, 1.3.8.8). Catalysed by acyl-CoA dehydrogenase: AQ610_11355, AQ610_12995, AQ610_15900, AQ610_19275, AQ610_29735, AQ610_30625, AQ610_30695; long-chain-acyl-CoA dehydrogenase: AQ610_00105.
10) 2-trans-Dodecenoyl-CoA <=> (S)-3-Hydroxydodecanoyl-CoA. (S)-3-Hydroxydodecanoyl-CoA <=> 2-trans-Dodecenoyl-CoA + H2O (R04170, EC 4.2.1.17). Catalysed by enoyl-CoA hydratase: AQ610_02530; 3-hydroxyacyl-CoA dehydrogenase / enoyl-CoA hydratase / 3-hydroxybutyryl-CoA epimerase: AQ610_00095.
11) (S)-3-Hydroxydodecanoyl-CoA <=> 3-Oxododecanoyl-CoA. (S)-3-Hydroxydodecanoyl-CoA + NAD+ <=> 3-Oxododecanoyl-CoA + NADH + H+ (R04741, EC 1.1.1.35). Catalysed by 3-hydroxyacyl-CoA dehydrogenase / enoyl-CoA hydratase / 3-hydroxybutyryl-CoA epimerase: AQ610_00095; 3-hydroxyacyl-CoA dehydrogenase: AQ610_07990, AQ610_15725, AQ610_16590.
12) 3-Oxododecanoyl-CoA <=> Decanoyl-CoA + Acetyl-CoA. Decanoyl-CoA + Acetyl-CoA <=> CoA + 3-Oxododecanoyl-CoA (R04742, EC 2.3.1.16). Catalysed by acetyl-CoA acyltransferase: AQ610_08000, AQ610_15720.
13) Decanoyl-CoA => trans-Dec-2-enoyl-CoA. Decanoyl-CoA + FAD <=> trans-Dec-2-enoyl-CoA + FADH2 (R04754, EC 1.3.8.7, 1.3.8.8). Catalysed by acyl-CoA dehydrogenase: AQ610_11355, AQ610_12995, AQ610_15900, AQ610_19275, AQ610_29735, AQ610_30625, AQ610_30695; long-chain-acyl-CoA dehydrogenase: AQ610_00105.
14) trans-Dec-2-enoyl-CoA <=> (S)-Hydroxydecanoyl-CoA. (S)-Hydroxydecanoyl-CoA <=> trans-Dec-2-enoyl-CoA + H2O (R04744, EC 4.2.1.17). Catalysed by enoyl-CoA hydratase: AQ610_02530; 3-hydroxyacyl-CoA dehydrogenase / enoyl-CoA hydratase / 3-hydroxybutyryl-CoA epimerase: AQ610_00095.
15) (S)-Hydroxydecanoyl-CoA <=> 3-Oxodecanoyl-CoA. (S)-Hydroxydecanoyl-CoA + NAD+ <=> 3-Oxodecanoyl-CoA + NADH + H+ (R04743, EC 1.1.1.35). Catalysed by 3-hydroxyacyl-CoA dehydrogenase: AQ610_07990, AQ610_15725, AQ610_16590.
16) 3-Oxodecanoyl-CoA <=> Octanoyl-CoA + Acetyl-CoA. Octanoyl-CoA + Acetyl-CoA <=> CoA + 3-Oxodecanoyl-CoA (R03778, EC 2.3.1.16). Catalysed by acetyl-CoA acyltransferase: AQ610_08000, AQ610_15720.
17) Octanoyl-CoA => trans-Oct-2-enoyl-CoA. Octanoyl-CoA + FAD <=> trans-Oct-2-enoyl-CoA + FADH2 (R03777, EC 1.3.8.7, 1.3.8.8). Catalysed by acyl-CoA dehydrogenase: AQ610_11355, AQ610_12995, AQ610_15900, AQ610_19275, AQ610_29735, AQ610_30625, AQ610_30695; long-chain-acyl-CoA dehydrogenase: AQ610_00105.
18) trans-Oct-2-enoyl-CoA <=> (S)-3-Hydroxyoctanoyl-CoA. (S)-3-Hydroxyoctanoyl-CoA <=> trans-Oct-2-enoyl-CoA + H2O (R04746, EC 4.2.1.17). Catalysed by enoyl-CoA hydratase: AQ610_02530; 3-hydroxyacyl-CoA dehydrogenase / enoyl-CoA hydratase / 3-hydroxybutyryl-CoA epimerase: AQ610_00095.
19) (S)-3-Hydroxyoctanoyl-CoA <=> 3-Oxooctanoyl-CoA. (S)-3-Hydroxyoctanoyl-CoA + NAD+ <=> 3-Oxooctanoyl-CoA + NADH + H+ (R04745, EC 1.1.1.35). Catalysed by 3-hydroxyacyl-CoA dehydrogenase / enoyl-CoA hydratase / 3-hydroxybutyryl-CoA epimerase: AQ610_00095; 3-hydroxyacyl-CoA dehydrogenase: AQ610_07990, AQ610_15725, AQ610_16590.
20) 3-Oxooctanoyl-CoA <=> Hexanoyl-CoA + Acetyl-CoA. Hexanoyl-CoA + Acetyl-CoA <=> CoA + 3-Oxooctanoyl-CoA (R04747, EC 2.3.1.16). Catalysed by acetyl-CoA acyltransferase: AQ610_08000, AQ610_15720.
21) Hexanoyl-CoA => trans-Hex-2-enoyl-CoA. Hexanoyl-CoA + FAD <=> trans-Hex-2-enoyl-CoA + FADH2 (R04751, EC 1.3.8.7, 1.3.8.8). Catalysed by acyl-CoA dehydrogenase: AQ610_11355, AQ610_12995, AQ610_15900, AQ610_19275, AQ610_29735, AQ610_30625, AQ610_30695; long-chain-acyl-CoA dehydrogenase: AQ610_00105.
22) trans-Hex-2-enoyl-CoA <=> (S)-Hydroxyhexanoyl-CoA. (S)-Hydroxyhexanoyl-CoA <=> trans-Hex-2-enoyl-CoA + H2O (R04749, EC 4.2.1.17). Catalysed by enoyl-CoA hydratase: AQ610_02530; 3-hydroxyacyl-CoA dehydrogenase / enoyl-CoA hydratase / 3-hydroxybutyryl-CoA epimerase: AQ610_00095.
23) (S)-Hydroxyhexanoyl-CoA <=> 3-Oxohexanoyl-CoA. (S)-Hydroxyhexanoyl-CoA + NAD+ <=> 3-Oxohexanoyl-CoA + NADH + H+ (R04748, EC 1.1.1.35). Catalysed by 3-hydroxyacyl-CoA dehydrogenase / enoyl-CoA hydratase / 3-hydroxybutyryl-CoA epimerase: AQ610_00095; 3-hydroxyacyl-CoA dehydrogenase: AQ610_07990, AQ610_15725, AQ610_16590.
24) 3-Oxohexanoyl-CoA <=> Butanoyl-CoA + Acetyl-CoA. Acetyl-CoA + Butanoyl-CoA <=> CoA + 3-Oxohexanoyl-CoA (R01177, EC 2.3.1.16, 2.3.1.9). Catalysed by acetyl-CoA C-acetyltransferase: AQ610_00100, AQ610_08590, AQ610_08620, AQ610_16825; acetyl-CoA acyltransferase: AQ610_08000, AQ610_15720.
25) Butanoyl-CoA => Crotonoyl-CoA. Butanoyl-CoA + FAD <=> FADH2 + Crotonoyl-CoA (R01175, EC 1.3.8.7). Catalysed by acyl-CoA dehydrogenase: AQ610_11355, AQ610_12995, AQ610_15900, AQ610_19275, AQ610_29735, AQ610_30625, AQ610_30695.
26) Crotonoyl-CoA <=> (S)-3-Hydroxybutanoyl-CoA. (S)-3-Hydroxybutanoyl-CoA <=> Crotonoyl-CoA + H2O (R03026, EC 4.2.1.17). Catalysed by enoyl-CoA hydratase: AQ610_02530; 3-hydroxyacyl-CoA dehydrogenase / enoyl-CoA hydratase / 3-hydroxybutyryl-CoA epimerase: AQ610_00095.
27) (S)-3-Hydroxybutanoyl-CoA <=> Acetoacetyl-CoA. (S)-3-Hydroxybutanoyl-CoA + NAD+ <=> Acetoacetyl-CoA + NADH + H+ (R01975, EC 1.1.1.35). Catalysed by 3-hydroxyacyl-CoA dehydrogenase / enoyl-CoA hydratase / 3-hydroxybutyryl-CoA epimerase: AQ610_00095; 3-hydroxyacyl-CoA dehydrogenase: AQ610_07990, AQ610_15725, AQ610_16590.
28) Acetoacetyl-CoA <=> Acetyl-CoA. 2 Acetyl-CoA <=> CoA + Acetoacetyl-CoA (R00238, EC 2.3.1.16, 2.3.1.9). Catalysed by acetyl-CoA C-acetyltransferase: AQ610_00100, AQ610_08590, AQ610_08620, AQ610_16825; acetyl-CoA acyltransferase: AQ610_08000, AQ610_15720.

Further reactions:
* Hexadecanoic acid <=> Palmitoyl-CoA. ATP + Hexadecanoic acid + CoA <=> AMP + Palmitoyl-CoA + Diphosphate (R01280, EC 6.2.1.3). Catalysed by long-chain-fatty-acid---CoA ligase: AQ610_02580, AQ610_10595, AQ610_12700, AQ610_14790, AQ610_30730.
* (S)-3-Hydroxybutanoyl-CoA <=> (R)-3-Hydroxybutanoyl-CoA (R03276, EC 5.1.2.3). Catalysed by 3-hydroxyacyl-CoA dehydrogenase / enoyl-CoA hydratase / 3-hydroxybutyryl-CoA epimerase: AQ610_00095.
* Glutaryl-CoA => Crotonoyl-CoA. Glutaryl-CoA + FAD <=> FADH2 + Crotonoyl-CoA + CO2 (R02487, EC 1.3.8.6). Catalysed by glutaryl-CoA dehydrogenase: AQ610_04165.
* Primary alcohol <=> Aldehyde. Primary alcohol + NAD+ <=> Aldehyde + NADH + H+ (R00623, EC 1.1.1.1). Catalysed by S-(hydroxymethyl)glutathione dehydrogenase / alcohol dehydrogenase: AQ610_15015; alcohol dehydrogenase, propanol-preferring: AQ610_30045, AQ610_30160.
* Aldehyde <=> Fatty acid. Aldehyde + NAD+ + H2O <=> Fatty acid + NADH + H+ (R00631, EC 1.2.1.3). Catalysed by aldehyde dehydrogenase (NAD+): AQ610_08745, AQ610_14060.
* Fatty acid => omega-Hydroxy fatty acid. Fatty acid + Oxygen + 2 Reduced rubredoxin + 2 H+ <=> omega-Hydroxy fatty acid + 2 Oxidized rubredoxin + H2O (R01347, EC 1.14.15.3). Catalysed by alkane 1-monooxygenase: AQ610_06520.
* Oxidized rubredoxin => Reduced rubredoxin. 2 Reduced rubredoxin + NAD+ + H+ <=> 2 Oxidized rubredoxin + NADH (R02000, EC 1.18.1.3). Catalysed by 3-phenylpropionate/trans-cinnamate dioxygenase ferredoxin reductase component: AQ610_26130.
* Reduced rubredoxin + Alkane => Primary alcohol + Oxidized rubredoxin. Alkane + 2 Reduced rubredoxin + Oxygen + 2 H+ <=> 2 Oxidized rubredoxin + Primary alcohol + H2O (R02281, EC 1.14.15.3). Catalysed by alkane 1-monooxygenase: AQ610_06520.

The pathway described above: Fatty acid degradation - Burkholderia humptydooensis MSMB43
KEGG pathway bud00071
Class: Metabolism > Lipid metabolism

Modules complete in this genome:
* beta-Oxidation, acyl-CoA synthesis (M00086)
* beta-Oxidation (M00087)
